One subsystem of EMBL GEMs Novosphingobium aromaticivorans DSM 12444, a genome-scale metabolic model of Novosphingobium aromaticivorans DSM 12444: 6 reactions and 7 genes.
The model file names no subsystems; reactions are grouped by the subsystem or pathway that their identifiers have in BiGG, VMH, KEGG or MetaCyc, so a group may be only a fragment of its pathway.

reaction | equation | compartment | EC | gene rule | PMID
4 Hydroxyphenylpyruvateoxygen oxidoreductase | 3-(4-Hydroxyphenyl)pyruvate + O2 -> CO2 + Homogentisate | cytosol | 1.13.11.27 | WP_041550657.1 | -
Homogentisateoxygen 1 2 oxidoreductase  decyclizing | O2 + Homogentisate -> H+ + 4 Maleylacetoacetate | cytosol | 1.13.11.5 | - | -
Maleylacetoacetate isomerase | 4 Maleylacetoacetate -> 4 Fumarylacetoacetate | cytosol | 5.2.1.2 | WP_011906688.1 | -
Fumarylacetoacetase | H2O + 4 Fumarylacetoacetate -> Acetoacetate + Fumarate + H+ | cytosol | 3.7.1.2 | WP_011446105.1 | -
2-hydroxyhepta-2,4-diene-1,7-dioate isomerase | 2-Hydroxyhepta-2-4-dienedioate <-> 2-Oxohept-3-ene-1,7-dioate | cytosol | - | WP_011446240.1 or WP_011906663.1 | -
2-oxo-hept-3-ene-1,7-dioate hydratase | H2O + 2-Oxohept-3-ene-1,7-dioate -> 2,4-Dihydroxyhept-2-enedioate | cytosol | 4.2.1.- | WP_010891050.1 or WP_011443921.1 | -

Subsystem: Tyrosine metabolism